Cardiolipin Biosynthesis CL(20:2(11Z,14Z)/14:0/20:2(11Z,14Z)/16:0) (SMP0671608)

Organism: Rattus norvegicus
Category: Metabolite Pathway / Metabolic
Propagated by homology from SMP0228931

Summary
Cardiolipin (CL) is an important component of the inner mitochondrial membrane where it constitutes about 20% of the total lipid composition. It is essential for the optimal function of numerous enzymes that are involved in mitochondrial energy metabolism (Wikipedia). Cardiolipin biosynthesis occurs mainly in the mitochondria, but there also exists an alternative synthesis route for CDP-diacylglycerol that takes place in the endoplasmic reticulum. This second route may supplement this pathway. All membrane-localized enzymes are coloured dark green in the image. First, dihydroxyacetone phosphate (or glycerone phosphate) from glycolysis is used by the cytosolic enzyme glycerol-3-phosphate dehydrogenase [NAD(+)] to synthesize sn-glycerol 3-phosphate. Second, the mitochondrial outer membrane enzyme glycerol-3-phosphate acyltransferase esterifies an acyl-group to the sn-1 position of sn-glycerol 3-phosphate to form 1-acyl-sn-glycerol 3-phosphate (lysophosphatidic acid or LPA). Third, the enzyme 1-acyl-sn-glycerol-3-phosphate acyltransferase converts LPA into phosphatidic acid (PA or 1,2-diacyl-sn-glycerol 3-phosphate) by esterifying an acyl-group to the sn-2 position of the glycerol backbone. PA is then transferred to the inner mitochondrial membrane to continue cardiolipin synthesis. Fourth, magnesium-dependent phosphatidate cytidylyltransferase catalyzes the conversion of PA into CDP-diacylglycerol. Fifth, CDP-diacylglycerol--glycerol-3-phosphate 3-phosphatidyltransferase synthesizes phosphatidylglycerophosphate (PGP). Sixth, phosphatidylglycerophosphatase and protein-tyrosine phosphatase dephosphorylates PGP to form phosphatidylglycerol (PG). Last, cardiolipin synthase catalyzes the synthesis of cardiolipin by transferring a phosphatidyl group from a second CDP-diacylglycerol to PG. It requires a divalent metal cation cofactor.

References
PMID 15057822, PMID 22673903, PMID 15489334, PMID 15632090